Path2Models BMID000000140577: Synthesis and degradation of ketone bodies
Organism: Muricauda ruestringensis (strain DSM 13258 / LMG 19739 / B1)
3 reactions and 5 genes.
The model assigns no subsystems; reactions are grouped by the KEGG pathway of their KEGG reaction, so a group may be only a fragment of its pathway. Arrows are two-way because the pipeline did not curate directions.

1. succinyl-CoA:acetoacetate CoA-transferase (MNXR3946_i), EC 2.8.3.5
   acetoacetate + succinyl-CoA(5-) <=> acetoacetyl-CoA(4-) + succinate(2-)  (intracellular)
   Genes: Murru_1422 or Murru_1424
   KEGG R00410

2. Acetyl-CoA:acetyl-CoA C-acetyltransferase (MNXR341_i), EC 2.3.1.16, 2.3.1.9
   CoA + acetoacetyl-CoA(4-) <=> 2 acetyl-CoA(4-)  (intracellular)
   Genes: Murru_2454
   KEGG R00238

3. (S)-3-hydroxy-3-methylglutaryl-CoA acetoacetate-lyase (acetyl-CoA-forming) (MNXR2984_i), EC 4.1.3.4
   acetoacetate + acetyl-CoA(4-) <=> (3S)-3-hydroxy-3-methylglutaryl-CoA(5-)  (intracellular)
   Genes: Murru_0361 or MetaCyc_GI6V_363_MONOMER
   KEGG R01360